ipfasbml (Nexia23/Plasmodium_abs_FBA): Propanoate metabolism
Organism: Plasmodium falciparum 3D7
5 reactions and 5 genes.

reaction | equation | compartment | EC | gene rule | PMID
Propanoate:CoA ligase (ADP-forming) | ATP + CoA + Propanoate <-> ADP + Orthophosphate + Propanoyl-CoA | cytoplasm | 6.2.1.13 | PF3D7_1437700 | -
Propionyladenylate:CoA propionyltransferase | CoA + Propionyladenylate <-> AMP + Propanoyl-CoA | cytoplasm | 6.2.1.1, 6.2.1.17 | ACAS | -
ATP:propanoate adenyltransferase | ATP + H+ + Propanoate <-> Diphosphate + Propionyladenylate | cytoplasm | 6.2.1.1, 6.2.1.17 | ACAS | -
2-Hydroxybutyrate:NAD+ oxidoreductase | NAD+ + 2-Hydroxybutanoic acid <-> NADH + H+ + 2-Oxobutanoate | cytoplasm | 1.1.1.27 | LDH or PF3D7_1325200 | -
rxn02261 | CoA + H+ + 3-Hydroxypropanoate <-> H2O + 3-Hydroxypropionyl-CoA | mitochondrion | 3.1.2.4 | PF3D7_1240000 | -

Genes: PF3D7_1437700, ACAS, LDH, PF3D7_1325200, PF3D7_1240000